Valine, leucine and isoleucine degradation in an organism or community that the file does not name
Subsystem of 1496.2355.PATRIC.KEGGprot.bhi (csbl/cdifficile_diet_interactions), a genome-scale metabolic model of an organism or community that the file does not name. It holds 6 reactions and 3 genes.
The model file names no subsystems; reactions are grouped by the subsystem or pathway that their identifiers have in BiGG, VMH, KEGG or MetaCyc, so a group may be only a fragment of its pathway.
Gene identifiers with a prefix, such as psyt:DSAG12_01122, appear to be sequence matches in KEGG and can belong to other species.

- Isovaleryl-CoA + FAD ⇌ Dimethylacryloyl-CoA + FADH2 in the cytosol. Isovaleryl-Coa Dehydrogenase (EC 1.3.8.4, 1.3.99.10, 1.3.99.3), encoded by psyt:DSAG12_01122.
- 3-Oxo-2-methylpropanoate + H2O + NAD ⇌ Methylmalonate + NADH + 2 H+ in the cytosol. (S)-Methylmalonate semialdehyde:NAD+ oxidoreductase (EC 1.2.1.3), encoded by cdf:CD630_22060.
- 4MOP + TPP + H+ ⇌ 3-Methyl-1-hydroxybutyl-TPP + CO2 in the cytosol. 3-methyl-2-oxobutanoate dehydrogenase, 4-Methyl-2-oxopentanoate transforming (EC 1.2.4.4), encoded by vbs:EGM51_15505.
- TPP + H+ + 3MOP ⇌ 2-Methyl-1-hydroxybutyl-TPP + CO2 in the cytosol. 3-methyl-2-oxobutanoate dehydrogenase, 3-Methyl-2-oxopentanoate transforming (EC 1.2.4.4), encoded by vbs:EGM51_15505.
- 2-Methyl-1-hydroxypropyl-TPP + Lipoamide ⇌ TPP + S-(2-Methylpropionyl)-dihydrolipoamide in the cytosol. 3-methyl-2-oxobutanoate dehydrogenase, 2-Methyl-1-hydroxypropyl-ThPP transforming (EC 1.2.4.4), encoded by vbs:EGM51_15505.
- TPP + H+ + 3-Methyl-2-oxobutanoate ⇌ CO2 + 2-Methyl-1-hydroxypropyl-TPP in the cytosol. 3-methyl-2-oxobutanoate dehydrogenase (EC 1.2.4.4), encoded by vbs:EGM51_15505.

Genes: psyt:DSAG12_01122, cdf:CD630_22060, vbs:EGM51_15505